Hyphomicrobium-nitrativorans (paromita98/RECONSTRUCTION-OF-GENOME-SCALE-METABOLIC-MODEL): Exchange and demand reactions
Organism: Hyphomicrobium nitrativorans
157 reactions.

Boundary reactions, extracellular space, leaves the system: H2O; NO; Nitrite; Phosphate; L-Glutamate; D-Glucose; Heme; Mn2+; Zn2+; L-Lysine; L-Aspartate; Sulfate; L-Arginine; L-Glutamine; Ornithine; Choline; L-Leucine; Galactose; Putrescine; L-Histidine; L-Proline; Co2+; Xylose; L-Valine; L-Threonine; Maltose; Nitrate; L-Arabinose; Ni2+; Spermidine; H2S2O3; L-Isoleucine; BET; fe3; H+; Uridine; Guanosine; L-Malate; Na+; L-Methionine; L-Cysteine; Folate; Inosine; Adenosine; NH3; Pyruvate; Glycolate; Acetate; Arsenite; Ca2+; Cd2+; chromate; Cu2+; Fe2+; Formate; Fumarate; Glycerol; L-Inositol; K+; LACT; L-Lactate; Amylotriose; Molybdate; Propionate; PPi; Puromycin; L-Rhamnose; Succinate; Xanthosine; Butyrate; L-Fucose; L-Alanine; L-Asparagine; Cl-; Cyanate; Deoxyguanosine; D-Lactate; Deoxyuridine; Decanoate; ddca; Myristic acid; tetradecenoate; Palmitate; hexadecenoate; ocdca; octadecenoate; Hexanoate; octanoate; Hg2+; Maltotetraose; Mg; Thiamin; D-Fructose; Pb; 4-Hydroxyphenylacetate; D-Arabinose; CoA; Maltoheptaose; TRHL; L-Serine; Maltodextrin; Nicotinamide; Taurine; Itaconate; Cytochrome c3+; Ubiquinol-8; Cytochrome c2+; Ubiquinone-8; NADP; mql7; Menaquinone 7; methymenaquinol 7; methylmenaquinone 7; GABA; D-Mannose; D-Mannitol; Stachyose; Oxalate; Deoxycholate; beta-Lactose; Lacto-N-biose; Cholate; (5beta,7alpha,12alpha)-7,12-dihydroxy-3-oxocholan-24-oate; (3beta,5beta,7alpha,12alpha)-3,7,12-trihydroxycholan-24-oate; CO2; O2; 5-Methylthio-D-ribose; Urea; (R)-1,2-Propanediol; 1,2-Propanediol; Acetaldehyde; HCN; DMSO; Methyl sulfide; Ethanol; Formaldehyde; D-Glyceraldehyde; H2O2; H2S; H2; indol; Nitrous oxide; Propanal; (CH3)3NO; MTTL; Methane; CO; Methanol; N2; hn.

Boundary reactions, extracellular space, leaves the system: n-Butanol; Acetone; 1,3-Propanediol; 3-(1H-indol-3-yl)propanoate; Phenylpropanoate; Phloretate.

Boundary reactions, cytosol, leaves the system: p-Cresol.